# RNA degradation - Pseudomonas putida NBRC 14164
KEGG pathway ppun03018
Organism: Pseudomonas putida NBRC 14164 (Prokaryotes > Bacteria > other Gammaproteobacteria > Pseudomonas)
Projected from a reference pathway through KEGG orthologs, so not all of it need apply to this organism.
Class: Genetic Information Processing > Folding, sorting and degradation

Genes
* rppH (PP4_52110): RNA pyrophosphohydrolase [K08311; EC 3.6.1.-]
* rne (PP4_38830): ribonuclease E [K08300; EC 3.1.26.12]
* rhlB (PP4_08070): ATP-dependent RNA helicase RhlB [K03732; EC 5.6.2.7]
* eno (PP4_41560): enolase [K01689; EC 4.2.1.11]
* pnp (PP4_46880): polyribonucleotide nucleotidyltransferase [K00962; EC 2.7.7.8]
* rhlE (PP4_47490): ATP-dependent RNA helicase RhlE [K11927; EC 5.6.2.7]
* rhlE (PP4_50460): ATP-dependent RNA helicase RhlE [K11927; EC 5.6.2.7]
* rnr (PP4_49500): ribonuclease R [K12573; EC 3.1.13.1]
* deaD (PP4_39160): ATP-dependent RNA helicase DeaD [K05592; EC 5.6.2.7]
* recQ (PP4_13040): ATP-dependent DNA helicase RecQ [K03654; EC 5.6.2.4]
* rho (PP4_52890): transcription termination factor Rho [K03628]
* dnaK (PP4_47080): chaperone protein DnaK [K04043]
* groL (PP4_08720): 60 kDa chaperonin [K04077; EC 5.6.1.7]
* hfq (PP4_49600): Hfq protein [K03666]
* ppk (PP4_52920): polyphosphate kinase [K00937; EC 2.7.4.1]
* PP4_03100: polyphosphate kinase 2 [K22468; EC 2.7.4.34]
* PP4_45610: hypothetical protein [K22468; EC 2.7.4.34]
* pcnB (PP4_46760): poly(A) polymerase [K00970; EC 2.7.7.19]
